FNED7-bin-6_model_KBase_model (celawson87/reverseEcology): Arginine and proline metabolism
Organism: an organism or community that the file does not name
19 reactions and 20 genes.
The model file names no subsystems; reactions are grouped by the subsystem or pathway that their identifiers have in BiGG, VMH, KEGG or MetaCyc, so a group may be only a fragment of its pathway.

1. gamma-glutamyl-gamma aminobutyric acid dehydrogenase (rxn05127_c0), EC 1.2.1.-
   H2O + NADP + gamma-glutamyl-gamma-butyraldehyde => NADPH + 2 H+ + gamma-Glutamyl-GABA  (cytosol_0)
   Genes: FNED7-bin-6.genome.CDS.2353

2. N2-Acetyl-L-ornithine:2-oxoglutarate aminotransferase (rxn01637_c0), EC 2.6.1.11
   2-Oxoglutarate + N-Acetylornithine <=> L-Glutamate + 2-Acetamido-5-oxopentanoate  (cytosol_0)
   Genes: FNED7-bin-6.genome.CDS.1647

3. ATP:L-glutamate 5-phosphotransferase (rxn00179_c0), EC 2.7.2.11
   ATP + L-Glutamate <=> ADP + L-Glutamyl 5-phosphate  (cytosol_0)
   Genes: FNED7-bin-6.genome.CDS.1390

4. L glutamate 5 semialdehyde NADP 5 oxidoreductase phosphorylating (rxn02373_c0), EC 1.2.1.41
   NADPH + H+ + L-Glutamyl 5-phosphate => NADP + Phosphate + L-Glutamate5-semialdehyde  (cytosol_0)
   Genes: FNED7-bin-6.genome.CDS.1389

5. L-glutamate 5-semialdehyde dehydratase (spontaneous) (rxn02374_c0)
   L-Glutamate5-semialdehyde => H2O + H+ + 1-Pyrroline-5-carboxylate  (cytosol_0)
   Genes: unknown gene

6. L-Proline:NADP+ 5-oxidoreductase (rxn00931_c0), EC 1.5.1.2
   NADP + L-Proline <=> NADPH + 2 H+ + 1-Pyrroline-5-carboxylate  (cytosol_0)
   Genes: FNED7-bin-6.genome.CDS.2105

7. L-Proline:NAD+ 5-oxidoreductase (rxn00929_c0), EC 1.5.1.2
   NAD + L-Proline <=> NADH + 2 H+ + 1-Pyrroline-5-carboxylate  (cytosol_0)
   Genes: FNED7-bin-6.genome.CDS.2105

8. Acetyl-CoA:L-glutamate N-acetyltransferase (rxn00192_c0), EC 2.3.1.1
   Acetyl-CoA + L-Glutamate => CoA + H+ + N-Acetyl-L-glutamate  (cytosol_0)
   Genes: FNED7-bin-6.genome.CDS.1600 or FNED7-bin-6.genome.CDS.2114 or FNED7-bin-6.genome.CDS.1649

9. N2-Acetyl-L-ornithine:L-glutamate N-acetyltransferase (rxn01636_c0), EC 2.3.1.35
   L-Glutamate + N-Acetylornithine <=> Ornithine + N-Acetyl-L-glutamate  (cytosol_0)
   Genes: FNED7-bin-6.genome.CDS.1649

10. L ornithine carboxy lyase putrescine forming (rxn00470_c0), EC 4.1.1.17
   Ornithine + H+ => CO2 + Putrescine  (cytosol_0)
   Genes: FNED7-bin-6.genome.CDS.1878

11. L Arginine 4 aminobutanoate amidinotransferase (rxn01461_c0), EC 2.1.4.1
   L-Arginine + GABA <=> Ornithine + 4-Guanidinobutanoate  (cytosol_0)
   Genes: FNED7-bin-6.genome.CDS.1672

12. Carbamoyl-phosphate:L-ornithine carbamoyltransferase (rxn01019_c0), EC 2.1.3.3
   Ornithine + Carbamoylphosphate => Phosphate + H+ + Citrulline  (cytosol_0)
   Genes: FNED7-bin-6.genome.CDS.1898

13. ATP:N-acetyl-L-glutamate 5-phosphotransferase (rxn01917_c0), EC 2.7.2.8
   ATP + N-Acetyl-L-glutamate <=> ADP + n-acetylglutamyl-phosphate  (cytosol_0)
   Genes: ((FNED7-bin-6.genome.CDS.1648)) or ((FNED7-bin-6.genome.CDS.1648))

14. N acetyl L glutamate 5 semialdehyde NADP 5 oxidoreductase phosphrylating (rxn02465_c0), EC 1.2.1.38
   NADPH + H+ + n-acetylglutamyl-phosphate => NADP + Phosphate + 2-Acetamido-5-oxopentanoate  (cytosol_0)
   Genes: FNED7-bin-6.genome.CDS.1650

15. carbamoyl-phosphate:N2-acetyl-L-ornithine carbamoyltransferase (rxn05012_c0), EC 2.1.3.9
   Carbamoylphosphate + N-Acetylornithine => Phosphate + H+ + N-Acetyl-L-citrulline  (cytosol_0)
   Genes: FNED7-bin-6.genome.CDS.1671

16. Agmatine amidinohydrolase (rxn00858_c0), EC 3.5.3.11
   H2O + Agmatine => Urea + Putrescine  (cytosol_0)
   Genes: FNED7-bin-6.genome.CDS.1364

17. 4-Aminobutyraldehyde:NAD+ oxidoreductase (rxn01459_c0), EC 1.2.1.3
   H2O + NADP + 4-Aminobutanal => NADPH + 2 H+ + GABA  (cytosol_0)
   Genes: FNED7-bin-6.genome.CDS.1976 or FNED7-bin-6.genome.CDS.2410 or FNED7-bin-6.genome.CDS.1977 or FNED7-bin-6.genome.CDS.1304

18. 4-aminobutanal:NAD+ 1-oxidoreductase (rxn01851_c0), EC 1.2.1.-, 1.2.1.19, 1.2.1.3
   H2O + NAD + 4-Aminobutanal => NADH + 2 H+ + GABA  (cytosol_0)
   Genes: ((FNED7-bin-6.genome.CDS.2410 or FNED7-bin-6.genome.CDS.1977 or FNED7-bin-6.genome.CDS.1304 or FNED7-bin-6.genome.CDS.1976)) or ((FNED7-bin-6.genome.CDS.1369)) or ((FNED7-bin-6.genome.CDS.2353))

19. rxn05126 (rxn05126_c0), EC 1.2.1.-
   H2O + NAD + gamma-glutamyl-gamma-butyraldehyde => NADH + 2 H+ + gamma-Glutamyl-GABA  (cytosol_0)
   Genes: FNED7-bin-6.genome.CDS.2353

Genes: FNED7-bin-6.genome.CDS.1390, FNED7-bin-6.genome.CDS.1600, FNED7-bin-6.genome.CDS.2114, FNED7-bin-6.genome.CDS.1649, FNED7-bin-6.genome.CDS.1878, FNED7-bin-6.genome.CDS.2353, FNED7-bin-6.genome.CDS.1647, FNED7-bin-6.genome.CDS.1648, FNED7-bin-6.genome.CDS.2105, FNED7-bin-6.genome.CDS.1671, FNED7-bin-6.genome.CDS.1364, FNED7-bin-6.genome.CDS.1672, FNED7-bin-6.genome.CDS.1976, FNED7-bin-6.genome.CDS.2410, FNED7-bin-6.genome.CDS.1977, FNED7-bin-6.genome.CDS.1304, FNED7-bin-6.genome.CDS.1369, FNED7-bin-6.genome.CDS.1389, FNED7-bin-6.genome.CDS.1650, FNED7-bin-6.genome.CDS.1898